Pyruvate metabolism in Blautia hansenii (metagenomic species pangenome msp_0171)
Subsystem of Gut microbiome atlas model msp_0171, a genome-scale metabolic model of Blautia hansenii (metagenomic species pangenome msp_0171). It holds 11 reactions.
The model file names no subsystems; reactions are grouped by the subsystem or pathway that their identifiers have in BiGG, VMH, KEGG or MetaCyc, so a group may be only a fragment of its pathway.

- PPi + AMP + Phosphoenolpyruvate → ATP + Phosphate + Pyruvate + H+ in the cytosol. ATP:pyruvate,orthophosphate phosphotransferase (EC 2.7.9.1), no gene assigned.
- CoA + Pyruvate → Acetyl-CoA + Formate in the cytosol. Acetyl-CoA:formate C-acetyltransferase (EC 2.3.1.54), no gene assigned.
- NAD + L-Malate ⇌ NADH + CO2 + Pyruvate in the cytosol. (S)-Malate:NADP+ oxidoreductase(oxaloacetate-decarboxylating) (EC 1.1.1.38, 1.1.1.39, 1.1.1.40, 4.1.1.3), no gene assigned.
- NADP + L-Malate ⇌ NADPH + CO2 + Pyruvate in the cytosol. (S)-Malate:NADP+ oxidoreductase(oxaloacetate-decarboxylating) (EC 1.1.1.38, 1.1.1.39, 1.1.1.40, 4.1.1.3), no gene assigned.
- NADH + Pyruvate + H+ → NAD + D-Lactate in the cytosol. (R)-Lactate:NAD+ oxidoreductase (EC 1.1.1.28), no gene assigned.
- H2O + Acetylphosphate → Phosphate + Acetate + 2 H+ in the cytosol. Acetyl phosphate phosphohydrolase (EC 3.6.1.7), no gene assigned.
- H2O + CO2 + Phosphoenolpyruvate → Phosphate + Oxaloacetate + 2 H+ in the cytosol. Orthophosphate:oxaloacetate carboxyl-lyase (phosphorylating) (EC 4.1.1.31), no gene assigned.
- Oxaloacetate + H+ → CO2 + Pyruvate in the cytosol. Oxaloacetate carboxy-lyase (EC 4.1.1.3), no gene assigned.
- H2O + (R)-S-Lactoylglutathione → GSH + H+ + D-Lactate in the cytosol. S-(2-Hydroxyacyl)glutathione hydrolase (EC 3.1.2.6), no gene assigned.
- Phosphoenolpyruvate + NDP → Pyruvate + NTP in the cytosol. NTP:pyruvate O2-phosphotransferase (EC 2.7.1.40), no gene assigned.
- (R)-S-Lactoylglutathione → GSH + 2-Oxopropanal in the cytosol. (R)-S-Lactoylglutathione methylglyoxal-lyase (isomerizing) (EC 4.4.1.5), no gene assigned.